Pathway: Biosynthesis of various plant secondary metabolites - Helicobacter pylori G27
KEGG pathway hpg00999
Organism: Helicobacter pylori G27 (Prokaryotes > Bacteria > Campylobacterota > Helicobacter)
The steps and any description are KEGG's general ones. This genome's genes are matched to them by orthology.
Class: Metabolism > Biosynthesis of other secondary metabolites

[Reactions]
  L-Methionine => S-Adenosyl-L-methionine. Orthophosphate + Diphosphate + S-Adenosyl-L-methionine <=> ATP + L-Methionine + H2O (R00177, EC 2.5.1.6). Catalysed by S-adenosylmethionine synthetase: HPG27_181.
  3-Dehydroshikimate => 3,5-Dehydroshikimate. 3-Dehydroshikimate + NADP+ <=> 3,5-Dehydroshikimate + NADPH + H+ (R12885, EC 1.1.1.25). Catalysed by shikimate dehydrogenase: HPG27_1194.
